One subsystem of Path2Models BMID000000141628, a genome-scale metabolic model of Corynebacterium diphtheriae (strain HC01): 1 reaction and 1 gene.
The model assigns no subsystems; reactions are grouped by the KEGG pathway of their KEGG reaction, so a group may be only a fragment of its pathway. Arrows are two-way because the pipeline did not curate directions.

- H2O + (2E)-5-methylhexa-2,4-dienoyl-CoA ⇌ 3-hydroxy-5-methylhex-4-enoyl-CoA in the intracellular. 3-hydroxy-5-methylhex-4-enoyl-CoA hydro-lyase (EC 4.2.1.-, 4.2.1.17), encoded by CDHC01_0716.

Subsystem: Geraniol degradation